Pentose phosphate pathway in Eubacterium sp. CAG:192
Subsystem of 1262883.0 (lanl/friendlyNets), a genome-scale metabolic model of Eubacterium sp. CAG:192. It holds 11 reactions and 10 genes.
The model file names no subsystems; reactions are grouped by the subsystem or pathway that their identifiers have in BiGG, VMH, KEGG or MetaCyc, so a group may be only a fragment of its pathway.

- D-Ribose + ATP → ADP + H+ + ribose-5-phosphate in the cytosol. ATP:D-ribose 5-phosphotransferase (EC 2.7.1.15), encoded by CDB12695.1.
- ribose-5-phosphate ⇌ D-Ribulose5-phosphate in the cytosol. D-ribose-5-phosphate aldose-ketose-isomerase (EC 5.3.1.6), encoded by CDB12758.1 or CDB12693.1.
- D-Ribulose5-phosphate ⇌ D-Xylulose5-phosphate in the cytosol. D-Ribulose-5-phosphate 3-epimerase (EC 5.1.3.1), encoded by CDB13927.1 or CDB12701.1.
- Glyceraldehyde3-phosphate + Sedoheptulose7-phosphate ⇌ ribose-5-phosphate + D-Xylulose5-phosphate in the cytosol. Sedoheptulose-7-phosphate:D-glyceraldehyde-3-phosphate glycolaldehyde transferase (EC 2.2.1.1), encoded by CDB12404.1 or CDB12405.1.
- ATP + ribose-5-phosphate ⇌ AMP + H+ + PRPP in the cytosol. ATP:D-ribose-5-phosphate diphosphotransferase (EC 2.7.6.1), encoded by CDB12454.1.
- Formaldehyde + D-Ribulose5-phosphate → D-arabino-6-Phospho-hex-3-ulose in the cytosol. D-arabino-hex-3-ulose-6-phosphate formaldehyde-lyase (D-ribulose-5-phosphate-forming) (EC 4.1.2.43), no gene assigned.
- D-arabino-6-Phospho-hex-3-ulose → 6-O-phosphonato-beta-D-fructofuranose in the cytosol. D-arabino-hex-3-ulose-6-phosphate isomerase (EC 5.3.1.27), no gene assigned.
- deoxyribose-5-phosphate ⇌ Acetaldehyde + Glyceraldehyde3-phosphate in the cytosol. 2-deoxy-D-ribose-5-phosphate acetaldehyde-lyase (D-glyceraldehyde-3-phosphate-forming) (EC 4.1.2.4), encoded by CDB13260.1.
- Sedoheptulose7-phosphate + Glyceraldehyde3-phosphate ⇌ D-fructose-6-phosphate + D-Erythrose4-phosphate in the cytosol. sedoheptulose-7-phosphate:D-glyceraldehyde-3-phosphate glyceronetransferase (EC 2.2.1.2), encoded by CDB13619.1.
- Glyceraldehyde3-phosphate + Sedoheptulose7-phosphate → D-Erythrose4-phosphate + 6-O-phosphonato-beta-D-fructofuranose in the cytosol. TRANSALDOL-RXN (EC 2.2.1.2), no gene assigned.
- ADP + H+ + deoxyribose-5-phosphate ⇌ ATP + Thyminose in the cytosol. Deoxyribokinase (EC 2.7.1.15), encoded by CDB12695.1.